A KEGG organism pathway
Organism: Acinetobacter sp. AS23 (Prokaryotes > Bacteria > other Gammaproteobacteria > Acinetobacter)
Projected from a reference pathway through KEGG orthologs, so not all of it need apply to this organism.
Only part of this genome's gene assignments is listed here.

[Reactions]
* L-Selenocysteine => L-Alanine + Hydrogen selenide. L-Selenocysteine + Reduced acceptor <=> Hydrogen selenide + L-Alanine + Acceptor (R03599, EC 4.4.1.16). Catalysed by cysteine desulfurase / selenocysteine lyase: K6I41_11135.
* Selenate => Adenylyl selenate. ATP + Selenate <=> Diphosphate + Adenylyl selenate (R04929, EC 2.7.7.4). Catalysed by sulfate adenylyltransferase subunit 2: cysD (K6I41_14105).

This pathway is Selenocompound metabolism - Acinetobacter sp. AS23.
KEGG pathway aasz00450
Class: Metabolism > Metabolism of other amino acids
